# Folate biosynthesis - Streptococcus pneumoniae D39 (virulent serotype 2)
KEGG pathway spd00790
Organism: Streptococcus pneumoniae D39 (virulent serotype 2) (Prokaryotes > Bacteria > Bacilli > Streptococcus)
Derived from the reference map by orthology, which does not show that the pathway is active here.
Class: Metabolism > Metabolism of cofactors and vitamins

Tetrahydrofolate biosynthesis, GTP => THF (module M00126, partly present)
Step 1: GTP => Formamidopyrimidine nucleoside triphosphate. GTP + H2O <=> Formamidopyrimidine nucleoside triphosphate (R00428, EC 3.5.4.16). Catalysed by GTP cyclohydrolase IA: folE (SPD_0271).
Step 2: Formamidopyrimidine nucleoside triphosphate => 2,5-Diaminopyrimidine nucleoside triphosphate. Formamidopyrimidine nucleoside triphosphate + H2O <=> 2,5-Diaminopyrimidine nucleoside triphosphate + Formate (R05046, EC 3.5.4.16). Catalysed by GTP cyclohydrolase IA: folE.
Step 3: 2,5-Diaminopyrimidine nucleoside triphosphate <=> 2,5-Diamino-6-(5'-triphosphoryl-3',4'-trihydroxy-2'-oxopentyl)-amino-4-oxopyrimidine (R05048, EC 3.5.4.16). Catalysed by GTP cyclohydrolase IA: folE.
Step 4: 2,5-Diamino-6-(5'-triphosphoryl-3',4'-trihydroxy-2'-oxopentyl)-amino-4-oxopyrimidine => 7,8-Dihydroneopterin 3'-triphosphate. 7,8-Dihydroneopterin 3'-triphosphate + H2O <=> 2,5-Diamino-6-(5'-triphosphoryl-3',4'-trihydroxy-2'-oxopentyl)-amino-4-oxopyrimidine (R04639, EC 3.5.4.16). Catalysed by GTP cyclohydrolase IA: folE.
Step 5: 7,8-Dihydroneopterin 3'-triphosphate => Dihydroneopterin phosphate. Reaction R04638. No gene is listed for this step.
Step 6: Dihydroneopterin phosphate => 7,8-Dihydroneopterin. Reaction R04621. No gene is listed for this step.
Step 7: 7,8-Dihydroneopterin => 6-(Hydroxymethyl)-7,8-dihydropterin. 7,8-Dihydroneopterin <=> Glycolaldehyde + 6-(Hydroxymethyl)-7,8-dihydropterin (R03504, EC 4.1.2.25). Catalysed by dihydroneopterin aldolase / 2-amino-4-hydroxy-6-hydroxymethyldihydropteridine diphosphokinase: sulD (SPD_0272).
Step 8: 6-(Hydroxymethyl)-7,8-dihydropterin => 6-Hydroxymethyl-7,8-dihydropterin diphosphate. ATP + 6-(Hydroxymethyl)-7,8-dihydropterin <=> AMP + 6-Hydroxymethyl-7,8-dihydropterin diphosphate (R03503, EC 2.7.6.3). Catalysed by dihydroneopterin aldolase / 2-amino-4-hydroxy-6-hydroxymethyldihydropteridine diphosphokinase: sulD.
Step 9: From the product of step 7: 6-(Hydroxymethyl)-7,8-dihydropterin => Dihydropteroate. 6-(Hydroxymethyl)-7,8-dihydropterin + 4-Aminobenzoate <=> Dihydropteroate + H2O (R03066, EC 2.5.1.15). Catalysed by dihydropteroate synthase: folP (SPD_0269).
Step 10: From the product of step 8: 6-Hydroxymethyl-7,8-dihydropterin diphosphate => Dihydropteroate. 6-Hydroxymethyl-7,8-dihydropterin diphosphate + 4-Aminobenzoate <=> Diphosphate + Dihydropteroate (R03067, EC 2.5.1.15). Catalysed by dihydropteroate synthase: folP.
Step 11: Dihydropteroate => Dihydrofolate. ATP + Dihydropteroate + L-Glutamate <=> ADP + Orthophosphate + Dihydrofolate (R02237, EC 6.3.2.12, 6.3.2.17). Catalysed by dihydrofolate synthase / folylpolyglutamate synthase: folC (SPD_0183), SPD_0270.
Step 12: Dihydrofolate <=> Tetrahydrofolate. Tetrahydrofolate + NAD+ <=> Dihydrofolate + NADH + H+ (R00936, EC 1.5.1.3). Catalysed by dihydrofolate reductase: folA (SPD_1401). Alternatively: Tetrahydrofolate + NADP+ <=> Dihydrofolate + NADPH + H+ (R00939, EC 1.5.1.3). Catalysed by dihydrofolate reductase: folA.

Further reactions
  GTP => 2,5-Diamino-6-(5-phospho-D-ribosylamino)pyrimidin-4(3H)-one. GTP + 4 H2O <=> Formate + 2,5-Diamino-6-(5-phospho-D-ribosylamino)pyrimidin-4(3H)-one + 2 Orthophosphate (R00425, EC 3.5.4.25). Catalysed by 3,4-dihydroxy 2-butanone 4-phosphate synthase / GTP cyclohydrolase II: ribB (SPD_0167).
  7-Cyano-7-carbaguanine => 7-Aminomethyl-7-carbaguanine. 7-Aminomethyl-7-carbaguanine + 2 NADP+ <=> 7-Cyano-7-carbaguanine + 2 NADPH + 2 H+ (R07605, EC 1.7.1.13). Catalysed by 7-cyano-7-deazaguanine reductase: SPD_1568.
  Dihydrofolate <=> Folate. Dihydrofolate + NAD+ <=> Folate + NADH + H+ (R02235, EC 1.5.1.3). Catalysed by dihydrofolate reductase: folA.
  Folate => Tetrahydrofolate. Tetrahydrofolate + 2 NAD+ <=> Folate + 2 NADH + 2 H+ (R00937, EC 1.5.1.3). Catalysed by dihydrofolate reductase: folA.
  Tetrahydrofolate <=> THF-L-glutamate. ATP + Tetrahydrofolate + L-Glutamate <=> ADP + Orthophosphate + THF-L-glutamate (R00942, EC 6.3.2.17). Catalysed by dihydrofolate synthase / folylpolyglutamate synthase: folC, SPD_0270.
  Folate => Tetrahydrofolate. Tetrahydrofolate + 2 NADP+ <=> Folate + 2 NADPH + 2 H+ (R00940, EC 1.5.1.3). Catalysed by dihydrofolate reductase: folA.
  Dihydrofolate <=> Folate. Dihydrofolate + NADP+ <=> Folate + NADPH + H+ (R02236, EC 1.5.1.3). Catalysed by dihydrofolate reductase: folA.
  7,8-Dihydrobiopterin => Tetrahydrobiopterin. Tetrahydrobiopterin + NADP+ <=> 7,8-Dihydrobiopterin + NADPH + H+ (R11765, EC 1.5.1.3). Catalysed by dihydrofolate reductase: folA.
  Chorismate => 4-Amino-4-deoxychorismate. Chorismate + L-Glutamine <=> 4-Amino-4-deoxychorismate + L-Glutamate (R01716, EC 2.6.1.85). Catalysed by para-aminobenzoate synthetase / 4-amino-4-deoxychorismate lyase: pabB (SPD_0578).
  4-Amino-4-deoxychorismate => 4-Aminobenzoate. 4-Amino-4-deoxychorismate <=> 4-Aminobenzoate + Pyruvate (R05553, EC 4.1.3.38). Catalysed by para-aminobenzoate synthetase / 4-amino-4-deoxychorismate lyase: pabB.
  THF-polyglutamate <=> THF-polyglutamate. ATP + THF-polyglutamate(n) + L-Glutamate <=> ADP + Orthophosphate + THF-polyglutamate(n+1) (R04241, EC 6.3.2.17). Catalysed by dihydrofolate synthase / folylpolyglutamate synthase: folC, SPD_0270.

Compounds on the reference map, across all species
GTP; Tetrahydrofolate; 5-Phospho-alpha-D-ribose 1-diphosphate; 4-Hydroxybenzoate; Chorismate; Glycolaldehyde; Dihydrobiopterin; Tetrahydrobiopterin; Dihydrofolate; Folate; 4-Aminobenzoate; Sepiapterin; Dihydropteroate; 5,6,7,8-Tetrahydromethanopterin; 6-(Hydroxymethyl)-7,8-dihydropterin; 2,5-Diamino-6-(5-phospho-D-ribosylamino)pyrimidin-4(3H)-one; Pyrimidodiazepine; 7,8-Dihydrobiopterin; THF-polyglutamate; 6-Pyruvoyltetrahydropterin; 6-Lactoyl-5,6,7,8-tetrahydropterin; 6-Hydroxymethyl-7,8-dihydropterin diphosphate; 7,8-Dihydroneopterin; 7,8-Dihydroneopterin 3'-triphosphate; Formamidopyrimidine nucleoside triphosphate; 2,5-Diaminopyrimidine nucleoside triphosphate; Molybdopterin; Dihydroneopterin phosphate; Neopterin; 7,8-Dihydromethanopterin; 2,5-Diamino-6-(5'-triphosphoryl-3',4'-trihydroxy-2'-oxopentyl)-amino-4-oxopyrimidine; Biopterin; THF-L-glutamate; 4-Amino-4-deoxychorismate; 4a-Hydroxytetrahydrobiopterin; 7-Cyano-7-carbaguanine; 7-Aminomethyl-7-carbaguanine; Molybdoenzyme molybdenum cofactor; Precursor Z; Tetrahydrosarcinapterin; Adenylated molybdopterin; Guanylyl molybdenum cofactor; 6-Carboxy-5,6,7,8-tetrahydropterin; 7-Carboxy-7-carbaguanine; L-threo-Tetrahydrobiopterin; 4-(beta-D-Ribofuranosyl)aniline 5'-phosphate; N-[(7,8-Dihydropterin-6-yl)methyl]-4-(beta-D-ribofuranosyl)aniline 5'-phosphate; 7,8-Dihydroneopterin 2'-phosphate; 7,8-Dihydroneopterin 2',3'-cyclic phosphate; 5,6,7,8-Tetrahydromonapterin; 7,8-Dihydromonapterin; 7,8-Dihydroxanthopterin; 7,8-Dihydromonapterin 3'-triphosphate; 4-(beta-D-Ribofuranosyl)phenol 5'-phosphate; (8S)-3',8-Cyclo-7,8-dihydroguanosine 5'-triphosphate; Cytidylyl molybdenum cofactor; Thio-molybdenum cofactor; 6-(1'-Hydroxy-2'-oxopropyl)-tetrahydropterin

Related pathways
  Purine metabolism; Benzoate degradation; Phenylalanine, tyrosine and tryptophan biosynthesis; One carbon pool by folate; Methane metabolism
